One subsystem of Lactobacillus delbrueckii subsp. lactis DSM 20072 strain DSM 20072 (Tjmoutinho/Lactobacillus), a genome-scale metabolic model of Lactobacillus delbrueckii subsp. lactis DSM 20072: 18 reactions and 4 genes.
The model file names no subsystems; reactions are grouped by the subsystem or pathway that their identifiers have in BiGG, VMH, KEGG or MetaCyc, so a group may be only a fragment of its pathway.

1. Dodecanoyl-[acyl-carrier protein]:malonyl-CoA C-acyltransferase(decarboxylating, oxoacyl- and enoyl-reducing), EC 1.3.1.9, 2.3.1.86
   NADH + 2 H+ + (2E)-Dodecenoyl-[acp] -> NAD + Dodecanoyl-ACP  (cytosol)
   Genes: 888027_._7_._peg_._993

2. dodecanoyl-[acyl-carrier-protein]:malonyl-[acyl-carrier-protein] C-acyltransferase (decarboxylating), EC 2.3.1.179, 2.3.1.180, 2.3.1.41
   Dodecanoyl-ACP + Malonyl-acyl-carrierprotein- -> CO2 + 3-oxotetradecanoyl-acp + ACP  (cytosol)
   Genes: 888027_._7_._peg_._1004 and 888027_._7_._peg_._999

3. [Acyl-carrier-protein] acetyltransferase
   CoA + H+ + hexadecanoyl-acp <-> Palmitoyl-CoA + ACP  (cytosol)
   Genes: 888027_._7_._peg_._1001

4. Malonyl-CoA:[acyl-carrier-protein] S-malonyltransferase, EC 2.3.1.39, 2.3.1.85, 2.3.1.86
   H+ + Malonyl-CoA + ACP <-> CoA + Malonyl-acyl-carrierprotein-  (cytosol)
   Genes: 888027_._7_._peg_._1001

5. butyryl-[acyl-carrier protein]:malonyl-[acyl-carrier-protein] C-acyltransferase (decarboxylating), EC 2.3.1.179, 2.3.1.180, 2.3.1.41
   Butyryl-ACP + Malonyl-acyl-carrierprotein- -> CO2 + 3-Oxohexanoyl-[acp] + ACP  (cytosol)
   Genes: 888027_._7_._peg_._1004 and 888027_._7_._peg_._999

6. acetyl-CoA:[acyl-carrier-protein] S-acetyltransferase, EC 2.3.1.179, 2.3.1.180, 2.3.1.38
   Acetyl-CoA + ACP <-> CoA + Acetyl-ACP  (cytosol)
   Genes: 888027_._7_._peg_._1004 and 888027_._7_._peg_._999

7. Acyl-[acyl-carrier-protein]:malonyl-[acyl-carrier-protein] C-acyltransferase (decarboxylating), EC 2.3.1.179, 2.3.1.180, 2.3.1.41
   Malonyl-acyl-carrierprotein- + Acetyl-ACP -> CO2 + Acetoacetyl-ACP + ACP  (cytosol)
   Genes: 888027_._7_._peg_._1004 and 888027_._7_._peg_._999

8. hexanoyl-[acyl-carrier protein]:malonyl-[acyl-carrier-protein] C-acyltransferase (decarboxylating), EC 2.3.1.179, 2.3.1.180, 2.3.1.41
   H+ + Hexanoyl-ACP + Malonyl-acyl-carrierprotein- -> CO2 + 3-oxooctanoyl-acp + ACP  (cytosol)
   Genes: 888027_._7_._peg_._1004 and 888027_._7_._peg_._999

9. Decanoyl-[acyl-carrier protein]:malonyl-[acyl-carrier-protein] C-acyltransferase (decarboxylating), EC 2.3.1.179, 2.3.1.180, 2.3.1.41
   Decanoyl-ACP + Malonyl-acyl-carrierprotein- -> CO2 + 3-oxododecanoyl-acp + ACP  (cytosol)
   Genes: 888027_._7_._peg_._1004 and 888027_._7_._peg_._999

10. Tetradecanoyl-[acyl-carrier protein]:malonyl-[acyl-carrier-protein] C-acyltransferase (decarboxylating), EC 2.3.1.179, 2.3.1.180, 2.3.1.41
   Myristoyl-ACP + Malonyl-acyl-carrierprotein- -> CO2 + 3-oxohexadecanoyl-acp + ACP  (cytosol)
   Genes: 888027_._7_._peg_._1004 and 888027_._7_._peg_._999

11. Octanoyl-[acyl-carrier protein]:malonyl-[acyl-carrier-protein] C-acyltransferase (decarboxylating), EC 2.3.1.179, 2.3.1.180, 2.3.1.41
   Octanoyl-ACP + Malonyl-acyl-carrierprotein- -> CO2 + 3-oxodecanoyl-acp + ACP  (cytosol)
   Genes: 888027_._7_._peg_._1004 and 888027_._7_._peg_._999

12. Decanoyl-[acyl-carrier protein]:malonyl-CoA C-acyltransferase(decarboxylating, oxoacyl- and enoyl-reducing), EC 1.3.1.9, 2.3.1.86
   NADH + 2 H+ + (2E)-Decenoyl-[acp] -> NAD + Decanoyl-ACP  (cytosol)
   Genes: 888027_._7_._peg_._993

13. Butyryl-[acyl-carrier protein]:malonyl-CoA C-acyltransferase(decarboxylating, oxoacyl- and enoyl-reducing), EC 1.3.1.9, 2.3.1.86
   NADH + 2 H+ + But-2-enoyl-[acyl-carrier protein] -> NAD + Butyryl-ACP  (cytosol)
   Genes: 888027_._7_._peg_._993

14. rxn07579, EC 1.3.1.-, 1.3.1.9
   NADH + H+ + (2E)-Octadecenoyl-[acp] <-> NAD + Stearoyl-[acyl-carrier protein]  (cytosol)
   Genes: 888027_._7_._peg_._993

15. Octanoyl-[acyl-carrier protein]:malonyl-CoA C-acyltransferase(decarboxylating, oxoacyl- and enoyl-reducing), EC 1.3.1.9, 2.3.1.86
   NADH + H+ + (2E)-Octenoyl-[acp] -> NAD + Octanoyl-ACP  (cytosol)
   Genes: 888027_._7_._peg_._993

16. Hexadecanoyl-[acyl-carrier protein]:malonyl-CoA C-acyltransferase(decarboxylating, oxoacyl- and enoyl-reducing), EC 1.3.1.9, 2.3.1.86
   NADH + H+ + (2E)-Hexadecenoyl-[acp] -> NAD + hexadecanoyl-acp  (cytosol)
   Genes: 888027_._7_._peg_._993

17. Tetradecanoyl-[acyl-carrier protein]:malonyl-CoA C-acyltransferase(decarboxylating, oxoacyl- and enoyl-reducing), EC 1.3.1.9, 2.3.1.86
   NADH + 2 H+ + (2E)-Tetradecenoyl-[acp] -> NAD + Myristoyl-ACP  (cytosol)
   Genes: 888027_._7_._peg_._993

18. Hexanoyl-[acyl-carrier protein]:malonyl-CoA C-acyltransferase(decarboxylating, oxoacyl- and enoyl-reducing), EC 1.3.1.9, 2.3.1.86
   NADH + H+ + (2E)-Hexenoyl-[acp] -> NAD + Hexanoyl-ACP  (cytosol)
   Genes: 888027_._7_._peg_._993

Subsystem: Fatty acid biosynthesis